AGORA2 Cutibacterium acnes HL078PA1: Tryptophan metabolism
Organism: Cutibacterium acnes HL078PA1
10 reactions and 13 genes.

1. 2-Aminomuconate Reductase (AMCOXO), EC 1.5.1.-
   2-aminomuconate(2-) + H2O + H+ + NADPH -> 2-oxoadipate(2-) + NADP+ + Ammonium  (cytosol)
   Genes: WP_002525094.1

2. 5-(2-Formylethyl)-4,6-dihydroxypicolinate: NADP+ Oxidoreductase (FEDHPNTOR)
   5-(beta-Formylethyl)-4,6-dihydroxypicolinate + H2O + NADP+ <-> 5-(beta-Carboxyethyl)-4,6-dihydroxypicolinate + 2 H+ + NADPH  (cytosol)
   Genes: HMPREF9569_RS09270 or WP_011183651.1

3. 5-(2-Formylethyl)-4,6-dihydroxypicolinate: NAD+ Oxidoreductase (FEDHPOR)
   5-(beta-Formylethyl)-4,6-dihydroxypicolinate + H2O + NAD+ <-> 5-(beta-Carboxyethyl)-4,6-dihydroxypicolinate + 2 H+ + NADH  (cytosol)
   Genes: HMPREF9569_RS09270 or WP_011183651.1

4. Catalase (HMR_4227), EC 1.11.1.6
   2 3-hydroxyanthranilate + 4 O2 -> Cinnavalininate + 2 Hydrogen peroxide + 4 H+ + 2 superoxide  (cytosol)
   Genes: HMPREF9569_RS08235 or WP_002515777.1

5. phosphoribosylanthranilate isomerase (PRAI), EC 5.3.1.24
   N-(5-Phospho-D-ribosyl)anthranilate <-> 1-(2-Carboxyphenylamino)-1-deoxy-D-ribulose 5-phosphate  (cytosol)
   Genes: 765071.3.1654_7.peg

6. indole-3-glycerol-phosphate synthase (IGPS), EC 4.1.1.48
   1-(2-Carboxyphenylamino)-1-deoxy-D-ribulose 5-phosphate + H+ -> C-(3-Indolyl)-glycerol 3-phosphate + CO2 + H2O  (cytosol)
   Genes: 765071.3.1681_9.peg

7. tryptophan synthase (indoleglycerol phosphate) (TRPS1), EC 4.2.1.20
   C-(3-Indolyl)-glycerol 3-phosphate + L-serine -> Glyceraldehyde 3-phosphate + H2O + L-tryptophan  (cytosol)
   Genes: 765071.3.1679_10.peg or 765071.3.1680_11.peg

8. (1S,2R)-1-C-(indol-3-yl)glycerol 3-phosphate (TRPS3r), EC 4.2.1.20
   C-(3-Indolyl)-glycerol 3-phosphate <-> Glyceraldehyde 3-phosphate + Indole  (cytosol)
   Genes: (HMPREF9569_RS03905 and HMPREF9569_RS03910) or HMPREF9569_RS09195

9. tryptophan synthase (indole) (TRPS2), EC 4.2.1.122, 4.2.1.20
   Indole + L-serine -> H2O + L-tryptophan  (cytosol)
   Genes: (HMPREF9569_RS03910 and HMPREF9569_RS03905) or HMPREF9569_RS09195

10. Tryptophanase (L-tryptophan) irreversible (TRPAS2i)
   H2O + L-tryptophan -> Indole + Ammonium + Pyruvate  (cytosol)
   Genes: HMPREF9569_RS03590